EMBL GEMs Megamonas hypermegale DSM 1672: Transport, Outer Membrane
Organism: Megamonas hypermegale DSM 1672
9 reactions and 4 genes.
The model file names no subsystems; reactions are grouped by the subsystem or pathway that their identifiers have in BiGG, VMH, KEGG or MetaCyc, so a group may be only a fragment of its pathway.

1. Ketogluconate transport via diffusion  extracellular to periplasm (2DHGLCNtex)
   2-Dehydro-D-gluconate [extracellular space] <-> 2-Dehydro-D-gluconate [periplasm]

2. Benzoate transport via diffusion (extracellular to periplasm) (BZtex)
   Benzoate [extracellular space] <-> Benzoate [periplasm]

3. Fe-enterobactin transport via ton system (extracellular) (FEENTERtonex)
   Fe-enterobactin [extracellular space] + H+ [periplasm] -> H+ [cytosol] + Fe-enterobactin [periplasm]

4. 4-hydroxyphenylacetate transport via diffusion (extracellular to periplasm) (HPAtex)
   4-Hydroxyphenylacetate [extracellular space] <-> 4-Hydroxyphenylacetate [periplasm]
   Genes: CKV65_RS10220

5. KDO(2)-lipid IV A transport via vector (periplasm to extracellular) (K2L4Atex)
   KDO(2)-lipid IV(A) [periplasm] -> KDO(2)-lipid IV(A) [extracellular space]

6. Novobiocin transport via diffusion (extracellular to periplasm) (NOVBCNtex)
   Novobiocin [extracellular space] <-> Novobiocin [periplasm]
   Genes: none (spontaneous)

7. Novobiocin transport via TolC system (NOVBCNtpp)
   H+ [periplasm] + Novobiocin [periplasm] -> H+ [cytosol] + Novobiocin [extracellular space]
   Genes: CKV65_RS00240 and CKV65_RS00245 and CKV65_RS00930

8. Rifampin transport via diffusion (extracellular to periplasm) (RFAMPtex)
   Rifampin [extracellular space] <-> Rifampin [periplasm]
   Genes: none (spontaneous)

9. Rifampin transport via TolC system (RFAMPtpp)
   H+ [periplasm] + Rifampin [periplasm] -> H+ [cytosol] + Rifampin [extracellular space]
   Genes: CKV65_RS00240 and CKV65_RS00245 and CKV65_RS00930